382_genome (pavan-kumar-s/community_modelling): pyridoxal 5'-phosphate biosynthesis I
Organism: an organism or community that the file does not name
13 reactions and 11 genes.

reaction | equation | compartment | EC | gene rule | PMID
rxn00208_c0: Pyridoxamine-5'-phosphate:oxygen oxidoreductase (deaminating) | H2O + O2 + Pyridoxamine phosphate → H2O2 + NH3 + Pyridoxal phosphate | cytosol | 1.4.3.5 | NODE_1_211077_210424 | -
rxn09071_c0: pyridoxine 5'-phosphate oxidase (anaerboic | NAD + Pyridoxine phosphate ⇌ H+ + NADH + Pyridoxal phosphate | cytosol | 1.4.3.5 | NODE_1_211077_210424 | -
rxn01251_c0: Pyridoxamine:oxygen oxidoreductase (deaminating) | H2O + O2 + PM → H2O2 + NH3 + Pyridoxal | cytosol | 1.4.3.5 | NODE_1_211077_210424 | -
rxn01252_c0: Pyridoxine:oxygen oxidoreductase (deaminating) | O2 + Pyridoxol → H2O2 + Pyridoxal | cytosol | 1.4.3.5 | NODE_1_211077_210424 or NODE_1_3632940_3631276 | -
rxn01331_c0: D-erythrose 4-phosphate:NAD+ oxidoreductase | H2O + NAD + D-Erythrose4-phosphate ⇌ 2 H+ + NADH + 4-Phosphoerythronate | cytosol | 1.2.1.72 | NODE_1_1570296_1569283 or NODE_1_347939_348928 or NODE_1_18896_17904 | -
rxn02939_c0: 4-phospho-D-erythronate:NAD+ 2-oxidoreductase | NAD + 4-Phosphoerythronate ⇌ H+ + NADH + 2-Oxo-3-hydroxy-4-phosphobutanoate | cytosol | 1.1.1.290 | NODE_1_981589_980480 | -
rxn03445_c0: O-Phospho-4-hydroxy-L-threonine:2-oxoglutarate aminotransferase | 2-Oxoglutarate + 4-(Phosphonooxy)-threonine ⇌ L-Glutamate + 2-Oxo-3-hydroxy-4-phosphobutanoate | cytosol | 2.6.1.52 | NODE_2_50544_51614 | -
rxn02914_c0: 3-Phosphoserine:2-oxoglutarate aminotransferase | 2-Oxoglutarate + phosphoserine ⇌ L-Glutamate + 3-Phosphonooxypyruvate | cytosol | 2.6.1.52 | NODE_2_50544_51614 | -
rxn03909_c0: 1-Deoxy-D-xylulose-5-phosphate pyruvate-lyase (carboxylating) | H+ + Pyruvate + Glyceraldehyde3-phosphate → CO2 + 1-deoxy-D-xylulose5-phosphate | cytosol | 2.2.1.7, 4.1.3.37 | NODE_1_3729236_3727368 | -
rxn04070_c0: pyridoxine 5'-phosphate synthase | 1-deoxy-D-xylulose5-phosphate + 3-Amino-2-oxopropyl phosphate → 2 H2O + Phosphate + H+ + Pyridoxine phosphate | cytosol | 2.6.99.2 | NODE_1_1214043_1213315 | -
rxn00209_c0: Pyridoxine 5-phosphate:oxygen oxidoreductase (deaminating) | O2 + Pyridoxine phosphate → H2O2 + Pyridoxal phosphate | cytosol | 1.4.3.5 | NODE_1_211077_210424 | -
rxn03951_c0: NAD-dependent threonine 4-phosphate dehydrogenase | NAD + 4-(Phosphonooxy)-threonine ⇌ H+ + NADH + 2-Amino-3-oxo-4-phosphonooxybutyrate | cytosol | 1.1.1.262 | NODE_1_3341238_3340264 or NODE_1_3962558_3963514 | -
rxn11663_c0: 4-(phosphonooxy)threonine:NAD oxidoreductase | NAD + 4-(Phosphonooxy)-threonine → CO2 + NADH + 3-Amino-2-oxopropyl phosphate | cytosol | 1.1.1.262 | NODE_1_3341238_3340264 or NODE_1_3962558_3963514 | -

Genes: NODE_1_211077_210424, NODE_1_3632940_3631276, NODE_1_1570296_1569283, NODE_1_347939_348928, NODE_1_18896_17904, NODE_2_50544_51614, NODE_1_981589_980480, NODE_1_3729236_3727368, NODE_1_3341238_3340264, NODE_1_3962558_3963514, NODE_1_1214043_1213315